Histidine metabolism in Escherichia coli 4 0522
Subsystem of AGORA2 Escherichia coli 4 0522, a genome-scale metabolic model of Escherichia coli 4 0522, version 2.01. It holds 17 reactions and 18 genes.

1. ATP phosphoribosyltransferase, EC 2.4.2.17
   ATP + 5-Phospho-alpha-D-ribose 1-diphosphate -> Diphosphate + 1-(5-Phosphoribosyl)-ATP  (cytosol)
   Genes: 869681.4.1612_1.peg
   MetaNetX MNXR68424

2. phosphoribosyl-ATP pyrophosphatase, EC 3.6.1.31
   H2O + 1-(5-Phosphoribosyl)-ATP -> H+ + Diphosphate + 1-(5-Phosphoribosyl)-AMP  (cytosol)
   Genes: 869681.4.1619_5_4.peg
   MetaNetX MNXR4426

3. phosphoribosyl-AMP cyclohydrolase, EC 3.5.4.19
   H2O + 1-(5-Phosphoribosyl)-AMP -> 1-(5-Phosphoribosyl)-5-[(5-phosphoribosylamino)methylideneamino]imidazole-4-carboxamide  (cytosol)
   Genes: 869681.4.1619_5_4.peg
   MetaNetX MNXR4424

4. 1-(5-phosphoribosyl)-5-[(5-phosphoribosylamino)methylideneamino)imidazole-4-carboxamide isomerase, EC 5.3.1.16
   1-(5-Phosphoribosyl)-5-[(5-phosphoribosylamino)methylideneamino]imidazole-4-carboxamide <-> 5-[(5-phospho-1-deoxyribulos-1-ylamino)methylideneamino]-1-(5-phosphoribosyl)imidazole-4-carboxamide  (cytosol)
   Genes: 869681.4.1617_6.peg
   MetaNetX MNXR4439

5. Imidazole-glycerol-3-phosphate synthase, EC 2.4.2.-
   L-glutamine + 5-[(5-phospho-1-deoxyribulos-1-ylamino)methylideneamino]-1-(5-phosphoribosyl)imidazole-4-carboxamide -> 5-Amino-1-(5-Phospho-D-ribosyl)imidazole-4-carboxamide + D-erythro-1-(Imidazol-4-yl)glycerol 3-phosphate + L-glutamate + H+  (cytosol)
   Genes: 869681.4.1616_7.peg
   MetaNetX MNXR31741

6. imidazoleglycerol-phosphate dehydratase, EC 4.2.1.19
   D-erythro-1-(Imidazol-4-yl)glycerol 3-phosphate -> H2O + 3-(Imidazol-4-yl)-2-oxopropyl phosphate  (cytosol)
   Genes: 869681.4.1615_11_8.peg
   MetaNetX MNXR3090

7. Histidinol-phosphate aminotransferase (EC 2.6.1.9)
   2-Oxoglutarate + L-Histidinol phosphate <-> L-glutamate + 3-(Imidazol-4-yl)-2-oxopropyl phosphate  (cytosol)
   Genes: 869681.4.1614_9.peg
   MetaNetX MNXR31722

8. histidinol-phosphatase, EC 3.1.3.15
   H2O + L-Histidinol phosphate -> L-Histidinol + phosphate  (cytosol)
   Genes: 869681.4.1615_11_8.peg
   MetaNetX MNXR2969

9. histidinol dehydrogenase, EC 1.1.1.23
   H2O + L-Histidinol + 2 NAD+ -> 3 H+ + L-histidine + 2 NADH  (cytosol)
   Genes: 869681.4.1613_15.peg
   MetaNetX MNXR2968

10. Histidine Decarboxylase, EC 4.1.1.22, 4.1.1.28
   H+ + L-histidine -> CO2 + Histamine  (cytosol)
   Genes: EC40522_RS02375 or WP_001005579.1
   Rhea 20843; KEGG R01167; MetaNetX MNXR100581

11. L-histidinol:NAD+ oxidoreductase
   L-Histidinol + NAD+ <-> H+ + L-Histidinal + NADH  (cytosol)
   Genes: (EC40522_RS20030 or WP_001345258.1) or (WP_001345258.1 or EC40522_RS20030)
   MetaNetX MNXR58251

12. L-histidinal:NAD+ oxidoreductase
   H2O + L-Histidinal + NAD+ -> 2 H+ + L-histidine + NADH  (cytosol)
   Genes: (EC40522_RS20030 or WP_001345258.1) or (EC40522_RS20030 or WP_001345258.1)
   MetaNetX MNXR59227

13. Imidazole Acetaldeyde Dehydrogenase, EC 1.2.1.3
   H2O + imidazole-4-acetaldehyde + NAD+ -> 2 H+ + imidazol-4-ylacetate + NADH  (cytosol)
   Genes: WP_001075711.1 or WP_000183978.1 or WP_000153502.1
   Rhea 31062; KEGG R04065; MetaNetX MNXR95745

14. iad[c] amidohydrolase, EC 3.5.1.4
   H2O + Indole-3-acetamide -> indole-3-acetate + Ammonium  (cytosol)
   Genes: EC40522_RS22830
   MetaNetX MNXR81679

15. Imidazolonepropionase, EC 3.5.2.7
   4-Imidazolone-5-propanoate + H2O -> N-Formimidoyl-L-glutamate + H+  (cytosol)
   Genes: WP_071532662.1
   Rhea 23663; KEGG R02288; MetaNetX MNXR100896

16. formimidoylglutamase, EC 3.5.3.8
   N-Formimidoyl-L-glutamate + H2O + H+ -> Formamide + L-glutamate  (cytosol)
   Genes: EC40522_RS02625
   MetaNetX MNXR33152

17. N-Formyl-L-aspartate amidohydrolase
   H2O + N-Formyl-L-aspartate <-> L-aspartate + Formate  (cytosol)
   Genes: EC40522_RS12760

Genes: 869681.4.1612_1.peg, EC40522_RS02625, EC40522_RS02375, WP_001005579.1, 869681.4.1613_15.peg, EC40522_RS20030, WP_001345258.1, 869681.4.1615_11_8.peg, 869681.4.1614_9.peg, 869681.4.1616_7.peg, WP_001075711.1, WP_000183978.1, WP_000153502.1, EC40522_RS22830, WP_071532662.1, EC40522_RS12760, 869681.4.1619_5_4.peg, 869681.4.1617_6.peg